One subsystem of AGORA2 Bifidobacterium animalis subsp animalis ATCC 25527, a genome-scale metabolic model of Bifidobacterium animalis subsp animalis ATCC 25527, version 2.01: 5 reactions and 6 genes.

- 4 Fe2+ + 4 H+ + O2 => 4 Fe3+ + 2 H2O in the cytosol. Ferroxidase (EC 1.16.3.1), encoded by BANAN_RS00260.
- ATP + GTP => AMP + Guanosine 3-diphosphate 5-triphosphate + H+ in the cytosol. GTP diphosphokinase (EC 2.7.6.5), encoded by BANAN_RS05405 or BANAN_RS05565.
- H2O + NMN => phosphate + N-Ribosylnicotinamide in the cytosol. 5-Nucleotidase (dTMP) (EC 3.1.3.35, 3.1.3.5, 3.1.3.89), encoded by BANAN_RS02425 or WP_014697362.1.
- ATP + Riboflavin => ADP + FMN + H+ in the cytosol. Riboflavin Kinase (EC 2.7.1.26), encoded by 703613.4.446_17_19.peg.
- ATP + FMN + H+ => FAD + Diphosphate in the cytosol. FMN Adenylyltransferase (EC 2.7.7.2), encoded by 703613.4.446_17_19.peg.

Subsystem: Vitamin B2 metabolism